Urea cycle/amino group metabolism in an organism or community that the file does not name
Subsystem of BiGG (Jingyi-Cai/OptME), a genome-scale metabolic model of an organism or community that the file does not name. It holds 21 reactions.
The model file names no subsystems; reactions are grouped by the subsystem or pathway that their identifiers have in BiGG, VMH, KEGG or MetaCyc, so a group may be only a fragment of its pathway.

- N-Acetyl-L-glutamyl 5-phosphate + H+ + NADPH <=> N-Acetyl-L-glutamate 5-semialdehyde + NADP+ + Phosphate in the mitochondrion. N acetyl g glutamyl phosphate reductase  irreversible  mitochondrial (EC 1.2.1.38), no gene assigned.
- L-Arginine + H2O => Ornithine + Urea in the cytosol. Arginase (EC 3.5.3.1), no gene assigned.
- L-Arginine + Glycine <=> Guanidinoacetate + Ornithine in the cytosol. Glycine amidinotransferase (c) (EC 2.1.4.1), no gene assigned.
- S-Adenosyl-L-methionine + Guanidinoacetate <=> S-Adenosyl-L-homocysteine + Creatine cytosol + H+ in the cytosol. Guanidinoacetate N-methyltransferase (c) (EC 2.1.1.2), no gene assigned.
- ATP + Creatine cytosol <=> ADP + Phosphocreatine in the cytosol. ATP Creatine kinase (c) (EC 2.7.3.2), no gene assigned.
- Phosphocreatine => Creatinine + H+ + Phosphate in the cytosol. Creatinine synthase, no gene assigned.
- Creatine cytosol [cytosol] => Creatine cytosol [mitochondrion]. Creatine transport to/from mitochondria via diffusion, no gene assigned.
- ATP + Creatine cytosol <=> ADP + Phosphocreatine in the mitochondrion. ATP Creatine kinase (EC 2.7.3.2), no gene assigned.
- Phosphocreatine [mitochondrion] => Phosphocreatine [cytosol]. Phosphocreatine transport to/from mitochondria via diffusion, no gene assigned.
- Urea [cytosol] <=> Urea [mitochondrion]. Urea transport via diffusion, no gene assigned.
- L-Arginine + H2O => Ornithine + Urea in the mitochondrion. Arginase (m) (EC 3.5.3.1), no gene assigned.
- Carbamoyl phosphate + Ornithine <=> L-Citrulline + H+ + Phosphate in the mitochondrion. Ornithine carbamoyltransferase, irreversible (EC 2.1.3.3), no gene assigned.
- 2-Oxoglutarate + Ornithine => L-Glutamate 5-semialdehyde + L-Glutamate in the mitochondrion. L-Ornithine:2-oxo-acid aminotransferase (EC 2.6.1.13), no gene assigned.
- ATP + L-Glutamate => ADP + L-Glutamate 5-phosphate in the mitochondrion. Glutamate 5-kinase (m) (EC 2.7.2.11), no gene assigned.
- L-Glutamate 5-phosphate + H+ + NADPH => L-Glutamate 5-semialdehyde + NADP+ + Phosphate in the mitochondrion. Glutamate-5-semialdehyde dehydrogenase, mitochondria (EC 1.2.1.41), no gene assigned.
- Acetyl-CoA + L-Glutamate => N-Acetyl-L-glutamate + CoA + H+ in the mitochondrion. N acteylglutamate synthase  mitochondrial (EC 2.3.1.1), no gene assigned.
- L-Arginine + Glycine <=> Guanidinoacetate + Ornithine in the mitochondrion. Glycine amidinotransferase (EC 2.1.4.1), no gene assigned.
- FAD + Sarcosine + 5,6,7,8-Tetrahydrofolate => FADH2 + Glycine + 5,10-Methylenetetrahydrofolate in the mitochondrion. Sarcosine dehydrogenase (m), no gene assigned.
- CO2 + H2O <=> H+ + Bicarbonate in the extracellular space. HCO3 equilibration reaction, extracellular (EC 4.2.1.1), no gene assigned.
- CO2 + H2O <=> H+ + Bicarbonate in the mitochondrion. HCO3 equilibration reaction (EC 4.2.1.1), no gene assigned.
- S-Adenosylmethioninamine + Spermidine => 5-Methylthioadenosine + H+ + Spermine in the cytosol. Spermine synthase (EC 2.5.1.16, 2.5.1.22), no gene assigned.